Path2Models BMID000000141974: Citrate cycle (TCA cycle)
Organism: Tolumonas auensis (strain DSM 9187 / TA4)
26 reactions and 45 genes.
The model assigns no subsystems; reactions are grouped by the KEGG pathway of their KEGG reaction, so a group may be only a fragment of its pathway. Arrows are two-way because the pipeline did not curate directions.

1. oxalosuccinate carboxy-lyase (2-oxoglutarate-forming) (MNXR5404_i), EC 1.1.1.41, 1.1.1.42, 4.1.1.-
   H(+) + oxalatosuccinate(3-) <-> CO(2) + 2-oxoglutarate  (intracellular)
   Genes: Tola_2323 or MetaCyc_GHEF_2398_MONOMER
   KEGG R00268

2. R00621 (MNXR59171_i), EC 1.2.4.2
   2 H(+) + 2-oxoglutarate + Thiamine diphosphate <-> CO(2) + 3-Carboxy-1-hydroxypropyl-ThPP  (intracellular)
   Genes: Tola_2229 or Tola_1209 or Tola_2228 or Tola_2574
   KEGG R00621

3. R03316 (MNXR59473_i), EC 1.2.4.2
   [Dihydrolipoyllysine-residue succinyltransferase] S-succinyldihydrolipoyllysine + Thiamine diphosphate <-> 3-Carboxy-1-hydroxypropyl-ThPP + Enzyme N6-(lipoyl)lysine  (intracellular)
   Genes: Tola_2229 or Tola_1209 or Tola_2228 or Tola_2574
   KEGG R03316

4. R03270 (MNXR59470_i), EC 1.2.4.1
   H(+) + [Dihydrolipoyllysine-residue acetyltransferase] S-acetyldihydrolipoyllysine + Thiamine diphosphate <-> 2-Hydroxyethyl-ThPP + Enzyme N6-(lipoyl)lysine  (intracellular)
   Genes: Tola_2576 or Tola_1209 or Tola_2574 or Tola_2575
   KEGG R03270

5. pyruvate:thiamin diphosphate acetaldehydetransferase (decarboxylating) (MNXR59103_i), EC 1.2.4.1, 2.2.1.6, 4.1.1.1
   H(+) + H(+) + pyruvate + Thiamine diphosphate <-> CO(2) + 2-Hydroxyethyl-ThPP  (intracellular)
   Genes: Tola_2576 or Tola_0611 or Tola_0612 or Tola_3090 or Tola_3091 or Tola_1209 or Tola_2574 or Tola_2575 or MetaCyc_GHEF_2657_MONOMER
   KEGG R00014

6. ATP:oxaloacetate carboxy-lyase (transphosphorylating;phosphoenolpyruvate-forming) (MNXR4383_i), EC 4.1.1.49
   CO(2) + ADP + phosphoenolpyruvate <-> ATP + oxaloacetate  (intracellular)
   Genes: Tola_0416 or Tola_0419 or Tola_0092 or MetaCyc_GHEF_438_MONOMER or MetaCyc_GHEF_441_MONOMER
   KEGG R00341

7. acetyl-CoA:oxaloacetate C-acetyltransferase (thioester-hydrolysing) (MNXR1298_i), EC 2.3.3.1, 2.3.3.3, 4.1.3.7
   H2O + acetyl-CoA(4-) + oxaloacetate <-> H(+) + CoA + citrate  (intracellular)
   Genes: Tola_2230 or MetaCyc_GHEF_2297_MONOMER
   KEGG R00351

8. citrate hydro-lyase (cis-aconitate-forming) (MNXR443_i), EC 4.2.1.3, 4.2.1.4
   H2O + cis-aconitate(3-) <-> citrate  (intracellular)
   Genes: Tola_2562 or MetaCyc_GHEF_2643_MONOMER
   KEGG R01325

9. acetyl-CoA:oxaloacetate C-acetyltransferase [(pro-S)-carboxymethyl-forming, ADP-phosphorylating] (MNXR389_i), EC 2.3.3.8, 4.1.3.6
   CoA + citrate + ATP <-> acetyl-CoA(4-) + oxaloacetate + ADP + phosphate  (intracellular)
   Genes: Tola_2230
   KEGG R00352

10. acetyl-CoA:enzyme N6-(dihydrolipoyl)lysine S-acetyltransferase (MNXR15075_i), EC 2.3.1.12
   dihydrolipoylprotein + acetyl-CoA(4-) <-> CoA + [Dihydrolipoyllysine-residue acetyltransferase] S-acetyldihydrolipoyllysine  (intracellular)
   Genes: Tola_2575 or Tola_1209 or Tola_2574 or Tola_2576
   KEGG R02569

11. pyruvate:ferredoxin 2-oxidoreductase (CoA-acetylating) (MNXR56605_i), EC 1.2.7.-, 1.2.7.1
   H(+) + CO(2) + reduced ferredoxin + acetyl-CoA(4-) <-> CoA + oxidized ferredoxin + pyruvate  (intracellular)
   Genes: Tola_0881 or Tola_1209 or Tola_1902 or Tola_2307 or Tola_2574 or Tola_2575 or Tola_2576 or Tola_1996 or MetaCyc_GHEF_2060_MONOMER
   KEGG R01196

12. 2-oxoglutarate:ferredoxin oxidoreductase (decarboxylating) (MNXR3972_i), EC 1.2.7.3
   2 H(+) + CO(2) + 2 reduced ferredoxin + succinyl-CoA(5-) <-> CoA + 2 oxidized ferredoxin + 2-oxoglutarate  (intracellular)
   Genes: Tola_1209 or Tola_2228 or Tola_2229 or Tola_2574
   KEGG R01197

13. Isocitrate:NAD+ oxidoreductase (decarboxylating) (MNXR31728_i), EC 1.1.1.286, 1.1.1.41
   NAD(+) + isocitrate(3-) <-> NADH(2-) + CO(2) + 2-oxoglutarate  (intracellular)
   Genes: Tola_2323
   KEGG R00709

14. GTP:oxaloacetate carboxy-lyase (adding GTP;phosphoenolpyruvate-forming) (MNXR55831_i), EC 4.1.1.32
   H(+) + oxaloacetate + GTP <-> CO(2) + GDP(2-) + phosphoenolpyruvate  (intracellular)
   Genes: Tola_0092 or Tola_0416 or Tola_0419
   KEGG R00431

15. ITP:oxaloacetate carboxy-lyase (adding ITP; phosphoenolpyruvate-forming) (MNXR57656_i), EC 4.1.1.32, 4.1.1.49
   H(+) + CO(2) + phosphoenolpyruvate + IDP <-> ITP(3-) + oxaloacetate  (intracellular)
   Genes: Tola_0092 or Tola_0416 or Tola_0419
   KEGG R00726

16. Succinate:CoA ligase (IDP-forming) (MNXR59181_i), EC 6.2.1.4
   H(+) + phosphate + IDP + succinyl-CoA(5-) <-> CoA + succinate(2-) + ITP(3-)  (intracellular)
   Genes: Tola_2226 or Tola_2227
   KEGG R00727

17. Succinate:CoA ligase (ADP-forming) (MNXR4958_i), EC 6.2.1.4, 6.2.1.5
   ADP + phosphate + succinyl-CoA(5-) <-> CoA + succinate(2-) + ATP  (intracellular)
   Genes: Tola_2226 or Tola_2227
   KEGG R00405

18. Succinate:CoA ligase (GDP-forming) (MNXR55927_i), EC 6.2.1.4
   H(+) + CoA + succinate(2-) + GTP <-> GDP(2-) + phosphate + succinyl-CoA(5-)  (intracellular)
   Genes: Tola_2226 or Tola_2227
   KEGG R00432

19. succinyl-CoA:enzyme N6-(dihydrolipoyl)lysine S-succinyltransferase (MNXR15076_i), EC 2.3.1.61
   dihydrolipoylprotein + succinyl-CoA(5-) <-> CoA + [Dihydrolipoyllysine-residue succinyltransferase] S-succinyldihydrolipoyllysine  (intracellular)
   Genes: Tola_2228 or Tola_1209 or Tola_2229 or Tola_2574
   KEGG R02570

20. Succinate:ubiquinone oxidoreductase (MNXR35686_i), EC 1.3.5.1
   succinate(2-) + Ubiquinone <-> Ubiquinol + fumarate(2-)  (intracellular)
   Genes: Tola_2490 or Tola_2491 or Tola_2492 or Tola_2493 or Tola_2554
   KEGG R02164

21. (S)-malate hydro-lyase (fumarate-forming) (MNXR2338_i), EC 4.2.1.2
   H2O + fumarate(2-) <-> (S)-malate  (intracellular)
   Genes: Tola_1577 or Tola_2552 or MetaCyc_GHEF_1631_MONOMER
   KEGG R01082

22. (S)-malate:NAD+ oxidoreductase (MNXR3464_i), EC 1.1.1.299, 1.1.1.37, 1.1.1.38
   H(+) + NADH(2-) + oxaloacetate <-> NAD(+) + (S)-malate  (intracellular)
   Genes: Tola_2549
   KEGG R00342

23. enzyme N6-(dihydrolipoyl)lysine:NAD+ oxidoreductase (MNXR60456_i), EC 1.8.1.4
   H(+) + NADH(2-) + Enzyme N6-(lipoyl)lysine <-> dihydrolipoylprotein + NAD(+)  (intracellular)
   Genes: Tola_1209 or Tola_2574 or Tola_2228 or Tola_2229 or Tola_2575 or Tola_2576
   KEGG R07618

24. Pyruvate:carbon-dioxide ligase (ADP-forming) (MNXR4112_i), EC 6.4.1.1
   pyruvate + ATP + bicarbonate <-> H(+) + oxaloacetate + ADP + phosphate  (intracellular)
   Genes: Tola_1847 or Tola_1848 or Tola_0400 or Tola_0401 or Tola_0402 or MetaCyc_GHEF_1903_MONOMER or MetaCyc_GHEF_1904_MONOMER
   KEGG R00344

25. Isocitrate:NADP+ oxidoreductase (MNXR35657_i), EC 1.1.1.42
   H(+) + oxalatosuccinate(3-) + NADPH <-> NADP(+) + isocitrate(3-)  (intracellular)
   Genes: Tola_2323
   KEGG R01899

26. isocitrate hydro-lyase (cis-aconitate-forming) (MNXR30609_i), EC 4.2.1.3
   H2O + cis-aconitate(3-) <-> isocitrate(3-)  (intracellular)
   Genes: Tola_2562
   KEGG R01900